Glycerolipid metabolism - Mesorhizobium sp. M9A.F.Ca.ET.002.03.1.2
KEGG pathway mesm00561
Organism: Mesorhizobium sp. M9A.F.Ca.ET.002.03.1.2 (Prokaryotes > Bacteria > Alphaproteobacteria > Mesorhizobium)
The steps and any description are KEGG's general ones. This genome's genes are matched to them by orthology.
Class: Metabolism > Lipid metabolism

Reactions
- 1-Acyl-sn-glycerol 3-phosphate => Phosphatidate. Phosphatidate + CoA <=> 1-Acyl-sn-glycerol 3-phosphate + Acyl-CoA (R02241, EC 2.3.1.51). Catalysed by 1-acyl-sn-glycerol-3-phosphate acyltransferase: EJ066_03725.
- 1-Acylglycerol => Glycerol. 1-Acylglycerol + H2O <=> Glycerol + Fatty acid (R01351, EC 3.1.1.23). Catalysed by acylglycerol lipase: EJ066_25365.
- Glycerol => sn-Glycerol 3-phosphate. ATP + Glycerol <=> ADP + sn-Glycerol 3-phosphate (R00847, EC 2.7.1.30). Catalysed by glycerol kinase: glpK (EJ066_22880).
- Acyl phosphate + sn-Glycerol 3-phosphate => 1-Acyl-sn-glycerol 3-phosphate. Acyl phosphate + sn-Glycerol 3-phosphate <=> 1-Acyl-sn-glycerol 3-phosphate + Orthophosphate (R12241, EC 2.3.1.275). Catalysed by acyl phosphate:glycerol-3-phosphate acyltransferase: plsY (EJ066_22910).
- 1,2-Diacyl-sn-glycerol => Phosphatidate. ATP + 1,2-Diacyl-sn-glycerol <=> ADP + Phosphatidate (R02240, EC 2.7.1.107). Catalysed by diacylglycerol kinase (ATP): EJ066_22410.
- Digalactosyl-diacylglycerol => 1,2-Diacyl-3-beta-D-galactosyl-sn-glycerol. Digalactosyl-diacylglycerol + H2O <=> 1,2-Diacyl-3-beta-D-galactosyl-sn-glycerol + D-Galactose (R04470, EC 3.2.1.22). Catalysed by alpha-galactosidase: EJ066_16275, EJ066_16300.
- 1,2-Diacyl-sn-glycerol => 1,2-Diacyl-3-alpha-D-glucosyl-sn-glycerol. UDP-glucose + 1,2-Diacyl-sn-glycerol <=> UDP + 1,2-Diacyl-3-alpha-D-glucosyl-sn-glycerol (R10850, EC 2.4.1.337). Catalysed by 1,2-diacylglycerol 3-alpha-glucosyltransferase: EJ066_17015.
- Glycerone => Glycerone phosphate. Phosphoenolpyruvate + Glycerone <=> Pyruvate + Glycerone phosphate (R01012, EC 2.7.1.121). Catalysed by phosphoenolpyruvate---glycerone phosphotransferase subunit DhaK: dhaK (EJ066_10130), dhaK (EJ066_15460); phosphoenolpyruvate---glycerone phosphotransferase subunit DhaL: dhaL (EJ066_10155), dhaL (EJ066_15455); phosphoenolpyruvate---glycerone phosphotransferase subunit DhaM: dhaM (EJ066_10150).
- D-Glyceraldehyde <=> D-Glycerate. D-Glyceraldehyde + NAD+ + H2O <=> D-Glycerate + NADH + H+ (R01752, EC 1.2.1.3). Catalysed by aldehyde dehydrogenase (NAD+): EJ066_01340, EJ066_07955, EJ066_15640, EJ066_15960.
- D-Glycerate => 2-Phospho-D-glycerate. D-Glycerate + ATP <=> 2-Phospho-D-glycerate + ADP (R08572, EC 2.7.1.165). Catalysed by glycerate 2-kinase: EJ066_09655.
- Acyl-[acyl-carrier protein] => Acyl phosphate. Acyl-[acyl-carrier protein] + Orthophosphate <=> Acyl phosphate + Acyl-carrier protein (R12240, EC 2.3.1.274). Catalysed by phosphate acyltransferase: plsX (EJ066_20735).

Other genes on the map
- EJ066_11405: glycosyltransferase [K29114; EC 2.4.1.-]
